Benzoxazinoid biosynthesis in Kitasatospora setae (strain ATCC 33774 / DSM 43861 / JCM 3304 / KCC A-0304 / NBRC 14216 / KM-6054)
Subsystem of Path2Models BMID000000141454, a genome-scale metabolic model of Kitasatospora setae (strain ATCC 33774 / DSM 43861 / JCM 3304 / KCC A-0304 / NBRC 14216 / KM-6054). It holds 1 reaction and 5 genes.
The model assigns no subsystems; reactions are grouped by the KEGG pathway of their KEGG reaction, so a group may be only a fragment of its pathway. Arrows are two-way because the pipeline did not curate directions.

1. (1S,2R)-1-C-(indol-3-yl)glycerol 3-phosphate D-glyceraldehyde-3-phosphate-lyase, EC 4.1.2.8, 4.2.1.20
   indole + D-glyceraldehyde 3-phosphate ⇌ (1S,2R)-1-C-(indol-3-yl)glycerol 3-phosphate(2-)  (intracellular)
   Genes: KSE_20490 or MetaCyc_GJFD_1662_MONOMER or MetaCyc_GJFD_2036_MONOMER or MetaCyc_GJFD_2037_MONOMER or MetaCyc_GJFD_4006_MONOMER
   KEGG R02340

Genes: KSE_20490, MetaCyc_GJFD_1662_MONOMER, MetaCyc_GJFD_2036_MONOMER, MetaCyc_GJFD_2037_MONOMER, MetaCyc_GJFD_4006_MONOMER